De Novo Triacylglycerol Biosynthesis TG(24:0/20:0/20:3(8Z,11Z,14Z)) (SMP0036992, PW037894)

Organism: Homo sapiens
Category: Metabolic

Description
A triglyceride (TG, triacylglycerol, TAG, or triacylglyceride) is an ester derived from glycerol and three fatty acids. Triglycerides are the main constituents of body fat in humans and other animals, as well as vegetable fat. They are also present in the blood to enable the bidirectional transference of adipose fat and blood glucose from the liver, and are a major component of human skin oils. (Wikipedia) De novo biosynthesis of triglycerides is also known as the phosphatidic acid pathway, and it is mainly associated with the liver and adipose tissue. All membrane-localized enzymes are coloured dark green in the image. First, dihydroxyacetone phosphate (or glycerone phosphate) from glycolysis is used by the cytosolic enzyme glycerol-3-phosphate dehydrogenase [NAD(+)] to synthesize sn-glycerol 3-phosphate. Second, the mitochondrial outer membrane enzyme glycerol-3-phosphate acyltransferase esterifies an acyl-group to the sn-1 position of sn-glycerol 3-phosphate to form 1-acyl-sn-glycerol 3-phosphate (lysophosphatidic acid or LPA). The next three steps are localized to the endoplasmic reticulum membrane. The enzyme 1-acyl-sn-glycerol-3-phosphate acyltransferase converts LPA into phosphatidic acid (1,2-diacyl-sn-glycerol 3-phosphate) by esterifying an acyl-group to the sn-2 position of the glycerol backbone. Next, magnesium-dependent phosphatidate phosphatase catalyzes the conversion of phosphatidic acid into diacylglycerol. Last, the enzyme diacylglycerol O-acyltransferase synthesizes triacylglycerol from diacylglycerol and a fatty acyl-CoA.

Proteins
Glycerol-3-phosphate acyltransferase 1, mitochondrial (GPAM, Q9HCL2); Glycerol-3-phosphate dehydrogenase [NAD(+)], cytoplasmic (GPD1, P21695); 1-acyl-sn-glycerol-3-phosphate acyltransferase alpha (AGPAT1, Q99943); Diacylglycerol O-acyltransferase 1 (DGAT1, O75907); Phosphatidate phosphatase LPIN1 (LPIN1, Q14693)

Metabolites
Coenzyme A; DG(24:0/20:0/0:0); Dihomo-gamma-Linolenoyl-CoA; Dihydroxyacetone phosphate; Eicosanoyl-CoA; Glycerol 3-phosphate; Hydrogen Ion; LPA(24:0/0:0); NAD; NADH; PA(24:0/20:0); Phosphate; TG(24:0/20:0/20:3(8Z,11Z,14Z)); Tetracosanoyl-CoA; Water

Steps
1. NADH + Dihydroxyacetone phosphate + Hydrogen Ion => NAD + Glycerol 3-phosphate; catalyst: Glycerol-3-phosphate dehydrogenase [NAD(+)], cytoplasmic (GPD1)
2. Tetracosanoyl-CoA + Glycerol 3-phosphate => Coenzyme A + LPA(24:0/0:0); catalyst: Glycerol-3-phosphate acyltransferase 1, mitochondrial (GPAM)
3. Eicosanoyl-CoA + LPA(24:0/0:0) => Coenzyme A + PA(24:0/20:0); catalyst: 1-acyl-sn-glycerol-3-phosphate acyltransferase alpha (AGPAT1)
4. Water + PA(24:0/20:0) => DG(24:0/20:0/0:0) + Phosphate; catalyst: Phosphatidate phosphatase LPIN1 (LPIN1)
5. Dihomo-gamma-Linolenoyl-CoA + DG(24:0/20:0/0:0) => Coenzyme A + TG(24:0/20:0/20:3(8Z,11Z,14Z)); catalyst: Diacylglycerol O-acyltransferase 1 (DGAT1)

Linked pathways
Glycolysis via Dihydroxyacetone phosphate

References
PMID 18238778, PMID 21873652, PMID 16214399, PMID 8944226, PMID 24549054, PMID 7772607, PMID 14702039, PMID 17974005